Phosphatidylcholine/Phosphatidylethanolamine Biosynthesis PC(i-17:0/20:5(5Z,8Z,11Z,14Z,17Z)) | PE(i-17:0/20:5(5Z,8Z,11Z,14Z,17Z)) (SMP0100196, PW101223)

Organism: Caenorhabditis elegans
Category: Metabolite Pathway / Metabolic

Reactions
1. Ethanolamine + Adenosine triphosphate => Adenosine diphosphate + Hydrogen Ion + O-Phosphoethanolamine; enzyme: Putative choline kinase B3 (ckb-3); EC 2.7.1.82
2. Cytidine triphosphate + O-Phosphoethanolamine => CDP-Ethanolamine + Pyrophosphate; enzyme: Phosphocholine CYtidylylTransferase (pcyt-2.1); EC 2.7.7.14
3. CDP-Ethanolamine + DG(i-17:0/20:5(5Z,8Z,11Z,14Z,17Z)/0:0) => Cytidine monophosphate + PE(i-17:0/20:5(5Z,8Z,11Z,14Z,17Z)); enzyme: Choline/EthanolaminePhosphoTransferase (cept-1)
4. Transport: PE(i-17:0/20:5(5Z,8Z,11Z,14Z,17Z)) [Endoplasmic Reticulum Membrane] => PE(i-17:0/20:5(5Z,8Z,11Z,14Z,17Z)) [Mitochondrial Inner Membrane]
5. Transport: PS(i-17:0/20:5(5Z,8Z,11Z,14Z,17Z)) [Endoplasmic Reticulum Membrane] => PS(i-17:0/20:5(5Z,8Z,11Z,14Z,17Z)) [Mitochondrial Inner Membrane]
6. PS(i-17:0/20:5(5Z,8Z,11Z,14Z,17Z)) => PE(i-17:0/20:5(5Z,8Z,11Z,14Z,17Z)) + Carbon dioxide; enzyme: Phosphatidylserine decarboxylase proenzyme, mitochondrial (psd-1)
7. Choline + Adenosine triphosphate => Adenosine diphosphate + Phosphorylcholine; enzyme: Putative choline kinase B3 (ckb-3)
8. Cytidine triphosphate + Phosphorylcholine => CDP-Choline + Pyrophosphate; enzyme: Putative choline-phosphate cytidylyltransferase (pcyt-1); EC 2.7.7.15
9. DG(i-17:0/20:5(5Z,8Z,11Z,14Z,17Z)/0:0) + CDP-Choline => Cytidine monophosphate + Hydrogen Ion + PC(i-17:0/20:5(5Z,8Z,11Z,14Z,17Z)); enzyme: Choline/EthanolaminePhosphoTransferase (cept-1)
10. L-Serine + PC(i-17:0/20:5(5Z,8Z,11Z,14Z,17Z)) => PS(i-17:0/20:5(5Z,8Z,11Z,14Z,17Z)) + Choline; enzyme: PhosphatidylSerine SYnthase (pssy-1); EC 2.7.8.-

Proteins
PhosphatidylSerine SYnthase (pssy-1, Q09643); Phosphocholine CYtidylylTransferase (pcyt-2.1, X5LPX5); Putative choline-phosphate cytidylyltransferase (pcyt-1, P49583); Phosphatidylserine decarboxylase proenzyme, mitochondrial (psd-1, Q10949); Choline/EthanolaminePhosphoTransferase (cept-1, G5EC09); Putative choline kinase B3 (ckb-3, P46560)

Metabolites
Adenosine diphosphate; Adenosine triphosphate; CDP-Choline; CDP-Ethanolamine; Carbon dioxide; Choline; Cytidine monophosphate; Cytidine triphosphate; DG(i-17:0/20:5(5Z,8Z,11Z,14Z,17Z)/0:0); Ethanolamine; Hydrogen Ion; L-Serine; O-Phosphoethanolamine; PC(i-17:0/20:5(5Z,8Z,11Z,14Z,17Z)); PE(i-17:0/20:5(5Z,8Z,11Z,14Z,17Z)); PS(i-17:0/20:5(5Z,8Z,11Z,14Z,17Z)); Phosphorylcholine; Pyrophosphate

Summary
Phosphatidylcholines (PC) are a class of phospholipids that incorporate a phosphocholine headgroup into a diacylglycerol backbone. They are the most abundant phospholipid in eukaryotic cell membranes and has both structural and signalling roles. In eukaryotes, there exist two phosphatidylcholine biosynthesis pathways: the Kennedy pathway and the methylation pathway. The Kennedy pathway begins with the direct phosphorylation of free choline into phosphocholine followed by conversion into CDP-choline and subsequently phosphatidylcholine. It is the major synthesis route in animals. In the visualization, all enzymes that are dark green in colour are membrane-localized. The first reaction of the Kennedy pathway involves the cytosol-localized enzyme choline/ethanolamine kinase catalyzing the conversion of choline into phosphocholine. Second, choline-phosphate cytidylyltransferase, localized to the endoplasmic reticulum membrane, catalyzes the conversion of phosphocholine to CDP-choline. Last, choline/ethanolaminephosphotransferase catalyzes phosphatidylcholine biosynthesis from CDP-choline. It requires either magnesium or manganese ions as cofactors. A parallel Kennedy pathway forms phosphatidylethanolamine from ethanolamine. Phosphatidylethanolamines (PE) are a class of phospholipids that incorporate a phosphoric acid headgroup into a diacylglycerol backbone. They are the second most abundant phospholipid in eukaryotic cell membranes, and contrary to phosphatidylcholine, they are concentrated with phosphatidylserine in the cell membrane's inner leaflet. Phosphatidylethanolamine is also synthesized from phosphatidylserine at the mitochondrial inner membrane by phosphatidylserine decarboxylase. Phosphatidylserine, itself, is synthesized using a base-exchange reaction with phosphatidylcholine. This reaction is catalyzed by phosphatidylserine synthase which is located in the endoplasmic reticulum membrane.

References
PMID 28978773, PMID 26121959, PMID 9851916, PMID 12758145